Gut microbiome atlas model msp_0527: Nicotinate and nicotinamide metabolism
Organism: [Clostridium] sp. CAG:307 (metagenomic species pangenome msp_0527)
19 reactions.
The model file names no subsystems; reactions are grouped by the subsystem or pathway that their identifiers have in BiGG, VMH, KEGG or MetaCyc, so a group may be only a fragment of its pathway.

reaction | equation | compartment | EC | gene rule | PMID
rxn00076: NAD+ phosphohydrolase | H2O + NAD → AMP + Nicotinamide ribonucleotide | cytosol | 3.6.1.22, 3.6.1.9 | - | -
rxn00105: ATP:nicotinamide-nucleotide adenylyltransferase | ATP + Nicotinamide ribonucleotide ⇌ NAD + PPi | cytosol | 2.7.7.1, 2.7.7.18 | - | -
rxn01669: Nicotinamide-D-ribonucleotide amidohydrolase | H2O + Nicotinamide ribonucleotide → NH3 + Nicotinate ribonucleotide | cytosol | 3.5.1.42 | - | -
rxn01265: Nicotinate D-ribonucleotide:pyrophosphate phosphoribosyltransferase | PPi + Nicotinate ribonucleotide ⇌ H+ + PRPP + Niacin | cytosol | 2.4.2.11 | - | -
rxn02402: Nicotinate-nucleotide:pyrophosphate phosphoribosyltransferase | CO2 + PPi + Nicotinate ribonucleotide ⇌ 2 H+ + PRPP + Quinolinate | cytosol | 2.4.2.19 | - | -
rxn01647: Nicotinate D-ribonucleoside:orthophosphate ribosyltransferase | Phosphate + Nicotinate D-ribonucleoside ⇌ Niacin + Ribose 1-phosphate | cytosol | 2.4.2.1 | - | -
rxn01646: N-Ribosylnicotinamide:orthophosphate ribosyltransferase | Phosphate + N-Ribosylnicotinamide ⇌ Nicotinamide + Ribose 1-phosphate | cytosol | 2.4.2.1 | - | -
rxn00938: Nicotinamide amidohydrolase | H2O + Nicotinamide → NH3 + Niacin | cytosol | 3.5.1.19 | - | -
rxn02155: ATP:nicotinamide-nucleotide adenylyltransferase | ATP + Nicotinate ribonucleotide ⇌ PPi + Deamido-NAD | cytosol | 2.7.7.1, 2.7.7.18 | - | -
rxn00190: Deamido-NAD+:L-glutamine amido-ligase (AMP-forming) | H2O + ATP + L-Glutamine + Deamido-NAD → NAD + PPi + AMP + L-Glutamate | cytosol | 6.3.5.1 | - | -
rxn02154: Deamino-NAD+ nucleotidohydrolase | H2O + Deamido-NAD → AMP + Nicotinate ribonucleotide | cytosol | 3.6.1.9, 3.6.1.22 | - | -
rxn02400: Nicotinate D-ribonucleotide phosphohydrolase | H2O + Nicotinate ribonucleotide → Phosphate + H+ + Nicotinate D-ribonucleoside | cytosol | 3.1.3.5 | - | -
rxn01670: Nicotinamide ribonucleotide phosphohydrolase | H2O + Nicotinamide ribonucleotide → Phosphate + H+ + N-Ribosylnicotinamide | cytosol | 3.1.3.5 | - | -
rxn00942: N-Ribosylnicotinamide ribohydrolase | H2O + N-Ribosylnicotinamide → H+ + D-Ribose + Nicotinamide | cytosol | 3.2.2.1 | - | -
rxn00077: ATP:NAD+ 2'-phosphotransferase | ATP + NAD → NADP + ADP | cytosol | 2.7.1.23 | - | -
rxn00338: L-aspartate oxidase | O2 + L-Aspartate → H2O2 + H+ + Iminoaspartate | cytosol | 1.4.3.16 | - | -
rxn02988: quinolinate synthase | Glycerone-phosphate + Iminoaspartate → 2 H2O + Phosphate + H+ + Quinolinate | cytosol | 2.5.1.72 | - | -
rxn05117: L-aspartate:NADP+ oxidoreductase (deaminating) | NADP + L-Aspartate → NADPH + 2 H+ + Iminoaspartate | cytosol | 1.4.1.21 | - | -
rxn05119: L-aspartate:NAD+ oxidoreductase (deaminating) | NAD + L-Aspartate → NADH + 2 H+ + Iminoaspartate | cytosol | 1.4.1.21 | - | -